OGnewestmodelSEPT21 (diCenzo-Lab/011_2023_Soybean_FBA), a genome-scale metabolic model of an organism or community that the file does not name: subsystems with one or two reactions
The model file names no subsystems; reactions are grouped by the subsystem or pathway that their identifiers have in BiGG, VMH, KEGG or MetaCyc, so a group may be only a fragment of its pathway.

bja00650
- Bacteroid_3hbcoa__R + Bacteroid_nadp <=> Bacteroid_aacoa + 2 Bacteroid_h + Bacteroid_nadph in the cytosol. Bacteroid_AACOAR, encoded by Bacteroid_bll0225.
- Bacteroid_acac + Bacteroid_h + Bacteroid_nadh <=> Bacteroid_bhb + Bacteroid_nad in the cytosol. Bacteroid_BDH, encoded by Bacteroid_blr1488.

bja00072 bja00280 bja00310 bja00380 bja00620 bja00630 bja00640 bja00650
- 2 Bacteroid_accoa <=> Bacteroid_aacoa + Bacteroid_coa in the cytosol. Bacteroid_ACACT1r, encoded by Bacteroid_bll0226 or Bacteroid_blr3924.

bja00620
- Bacteroid_acald + Bacteroid_coa + Bacteroid_nad <=> Bacteroid_accoa + Bacteroid_h + Bacteroid_nadh in the cytosol. Bacteroid_ACALD, no gene assigned.
- Bacteroid_fad + Bacteroid_mal__L <=> Bacteroid_fadh2 + Bacteroid_oaa in the cytosol. Bacteroid_DMALRED, encoded by Bacteroid_bll0284.

bja00250
- Bacteroid_ala__L + Bacteroid_glx <=> Bacteroid_gly + Bacteroid_pyr in the cytosol. Bacteroid_AGTi, encoded by Bacteroid_bll6037.
- Bacteroid_h + Bacteroid_nadh + Bacteroid_nh3 + Bacteroid_pyr => Bacteroid_ala__L + Bacteroid_h2o + Bacteroid_nad in the cytosol. Bacteroid_PYROR, encoded by Bacteroid_blr3179.

bja00030 bja00051
- Bacteroid_fdp_B + Bacteroid_h2o => Bacteroid f6p B + Bacteroid_h + Bacteroid_pi in the cytosol. Bacteroid_BFBP, encoded by Bacteroid_blr4363.
- Bacteroid_fdp_B <=> Bacteroid_dhap + Bacteroid_g3p + Bacteroid_h in the cytosol. Bacteroid_FBAf, encoded by Bacteroid_bll1521.

bja00640
- Bacteroid_acac + Bacteroid_accoa <=> Bacteroid_aacoa + Bacteroid_ac in the cytosol. Bacteroid_COAT1, encoded by Bacteroid_bll3461.
- Bacteroid_adp + Bacteroid_pi + Bacteroid_succoa => Bacteroid_atp + Bacteroid_coa + Bacteroid_succ in the cytosol. Bacteroid_SUCOAS, encoded by Bacteroid_bll0453 and Bacteroid_bll0455.

bja00670 bja00680
- Bacteroid_gly + Bacteroid_h2o + Bacteroid_mlthf <=> Bacteroid_ser__L + Bacteroid_thf in the cytosol. Bacteroid_GHMT2, encoded by Bacteroid_bll5033.

bja00630 bja00680
- Bacteroid_h + Bacteroid_hpyr + Bacteroid_nadh <=> Bacteroid_glyc__R + Bacteroid_nad in the cytosol. Bacteroid_GLYD, encoded by Bacteroid_bll6710.

bja00620 bja00630 bja00680 bja00710
- Bacteroid_mal__L + Bacteroid_nad <=> Bacteroid_h + Bacteroid_nadh + Bacteroid_oaa in the cytosol. Bacteroid_MDH, encoded by Bacteroid_bll0456.

bja00720
- 2 Bacteroid_h + Bacteroid_mlthf + Bacteroid_nadh => Bacteroid_5mthf + Bacteroid_nad in the cytosol. Bacteroid_MTHFR2, encoded by Bacteroid_bll1419.

bja00030 bja00500 bja00520
- Bacteroid_g6p_A <=> Bacteroid f6p B in the cytosol. Bacteroid_PGI, encoded by Bacteroid_blr6758.

bja00040 bja00710
- Bacteroid_ru5p__D <=> Bacteroid_xu5p__D in the cytosol. Bacteroid_RPE, encoded by Bacteroid_blr5680.

bja00780
- Bacteroid_cys__L + Bacteroid_sufse => Bacteroid_ala__L + Bacteroid_sufsesh in the cytosol. Bacteroid_SCYSDS, no gene assigned.

bja00051  bja00710
- Bacteroid_g3p <=> Bacteroid_dhap + Bacteroid_h in the cytosol. Bacteroid_TPI, encoded by Bacteroid_bll4807.

bja00240
- Bacteroid_h + Bacteroid_nadph + Bacteroid_trdox => Bacteroid_nadp + Bacteroid_trdrd in the cytosol. Bacteroid_TRDR, encoded by Bacteroid_blr7381.